Pantothenate and CoA biosynthesis in an organism or community that the file does not name
Subsystem of Eubacterium_SEED_model (itsamit/BovineGut), a genome-scale metabolic model of an organism or community that the file does not name. It holds 11 reactions and 12 genes.
The model file names no subsystems; reactions are grouped by the subsystem or pathway that their identifiers have in BiGG, VMH, KEGG or MetaCyc, so a group may be only a fragment of its pathway.

- CoA + apo-ACP <-> Adenosine 3-5-bisphosphate + ACP in the cytosol_0. CoA:apo-[acyl-carrier-protein] pantetheinephosphotransferase (EC 2.7.8.-, 2.7.8.7), encoded by fig|6666666.1032887.peg.971.
- ATP + PAN <-> ADP + H+ + 4-phosphopantothenate in the cytosol_0. ATP:pantothenate 4'-phosphotransferase (EC 2.7.1.33), encoded by fig|6666666.1032887.peg.2842 or fig|6666666.1032887.peg.350.
- CTP + L-Cysteine + 4-phosphopantothenate -> PPi + CMP + 2 H+ + (R)-4'-Phosphopantothenoyl-L-cysteine in the cytosol_0. 4 Phosphopantothenate L cysteine ligase (EC 6.3.2.5), encoded by fig|6666666.1032887.peg.351.
- H+ + (R)-4'-Phosphopantothenoyl-L-cysteine -> CO2 + Phosphopantetheine in the cytosol_0. N-[(R)-4'-Phosphopantothenoyl]-L-cysteine carboxy-lyase (EC 4.1.1.36), encoded by (fig|6666666.1032887.peg.351) and (fig|6666666.1032887.peg.351).
- ATP + Phosphopantetheine <-> PPi + Dephospho-CoA in the cytosol_0. ATP:pantetheine-4'-phosphate adenylyltransferase (EC 2.7.7.3), encoded by fig|6666666.1032887.peg.2278 or fig|6666666.1032887.peg.1853 or fig|6666666.1032887.peg.2915.
- ATP + Dephospho-CoA -> ADP + CoA + H+ in the cytosol_0. ATP:dephospho-CoA 3'-phosphotransferase (EC 2.7.1.24), encoded by fig|6666666.1032887.peg.425.
- ATP + L-Cysteine + 4-phosphopantothenate -> PPi + AMP + 2 H+ + (R)-4'-Phosphopantothenoyl-L-cysteine in the cytosol_0. 4 Phosphopantothenate L cysteine ligase (EC 6.3.2.5, 6.3.2.51), encoded by fig|6666666.1032887.peg.351.
- NADPH + H+ + ALCTT -> NADP + 2,3-Dihydroxy-isovalerate in the cytosol_0. 2,3-Dihydroxy-3-methylbutanoate:NADP+ oxidoreductase (isomerizing) (EC 1.1.1.86), encoded by unknown gene.
- 2,3-Dihydroxy-isovalerate -> H2O + 3-Methyl-2-oxobutanoate in the cytosol_0. 2,3-Dihydroxy-3-methylbutanoate hydro-lyase (EC 4.2.1.9), encoded by fig|6666666.1032887.peg.3503 or fig|6666666.1032887.peg.35.
- H2O + 3-Methyl-2-oxobutanoate + 5-10-Methylenetetrahydrofolate <-> Tetrahydrofolate + 2-Dehydropantoate in the cytosol_0. 5 10 Methylenetetrahydrofolate 3 methyl 2 oxobutanoate hydroxymethyltransferase (EC 2.1.2.11), encoded by fig|6666666.1032887.peg.836 or fig|6666666.1032887.peg.2770.
- NADPH + H+ + 2-Dehydropantoate <-> NADP + Pantoate in the cytosol_0. (R)-Pantoate:NADP+ 2-oxidoreductase (EC 1.1.1.169), no gene assigned.